One subsystem of SRR9222073.asm1 (Gibbons-Lab/2021_microbiome_course_data), a genome-scale metabolic model of an organism or community that the file does not name: 3 reactions and 3 genes.
The model file names no subsystems; reactions are grouped by the subsystem or pathway that their identifiers have in BiGG, VMH, KEGG or MetaCyc, so a group may be only a fragment of its pathway.

- H2O + Salicin 6-phosphate <=> 2-(Hydroxymethyl)phenol + Beta D glucose 6 phosphate in the cytosol. Salicin 6-phosphate glucohydrolase, encoded by k79_23_7.
- Glyceraldehyde 3-phosphate + NAD+ + Phosphate => 3-Phospho-D-glyceroyl phosphate + NADH + H+ in the cytosol. Glyceraldehyde-3-phosphate dehydrogenase, encoded by k79_124_85.
- ATP + Sedoheptulose 7-phosphate => ADP + Sedoheptulose 1,7-bisphosphate + H+ in the cytosol. Phosphofructokinase (s7p), encoded by k79_97_84.

Genes: k79_23_7, k79_124_85, k79_97_84

Subsystem: Energy Production and Conversion